AGORA2 Bacillus cereus 03BB102: Nucleotide sugar metabolism
Organism: Bacillus cereus 03BB102
7 reactions and 12 genes.

reaction | equation | compartment | EC | gene rule | PMID
S-adenosyl-L-methionine:dTDP-3-amino-3,4,6-trideoxy-alpha-D-glucopyranose 3-N,N-dimethyltransferase | 2 S-Adenosyl-L-methionine + dTDP-3-amino-3,4,6-trideoxy-alpha-D-glucose <-> 2 S-Adenosyl-L-homocysteine + dTDP-alpha-D-desosamine + 2 H+ | cytosol | - | WP_000444380.1 or AS54_RS07305 | -
S-adenosyl-L-methionine:dTDP-4-oxo-2,6-dideoxy-L-mannose methyltransferase | S-Adenosyl-L-methionine + dTDP-4-oxo-2,6-dideoxy-L-mannose <-> S-Adenosyl-L-homocysteine + dTDP-3-methyl-4-oxo-2,6-dideoxy-L-glucose + H+ | cytosol | - | WP_000444380.1 or AS54_RS07305 | -
CDP-3,6-dideoxy-D-glucose 2-epimerase | CDP-3,6-dideoxy-D-glucose <-> CDP-3,6-dideoxy-D-mannose | cytosol | - | WP_000140128.1 or AS54_RS27220 | -
ADP:glucose-1-phosphate adenylyltransferase | ADP + D-Glucose 1-phosphate + H+ <-> ADP alpha-D-glucoside(2-) + phosphate | cytosol | - | WP_000108774.1 | -
Glucose-1-Phosphate Thymidylyltransferase | dTTP + D-Glucose 1-phosphate + H+ -> dTDP-glucose(2-) + Diphosphate | cytosol | 2.7.7.24 | WP_000676166.1 or AS54_RS07335 | -
DTDPglucose 4, 6-Dehydratase | dTDP-glucose(2-) -> dTDP-4-dehydro-6-deoxy-alpha-D-glucose(2-) + H2O | cytosol | 4.2.1.46 | WP_001024138.1 or AS54_RS07345 or AS54_RS03715 | -
ATP:D-ribose-5-phosphate 1-phosphotransferase | ATP + alpha-D-Ribose 5-phosphate <-> ADP + H+ + D-Ribose 1,5-bisphosphate | cytosol | - | WP_000280864.1 or AS54_RS27950 | -